Published model iNJ661m: Starch and sucrose metabolism
Organism: Mycobacterium tuberculosis H37Rv
1 reaction and 1 gene.
The model file names no subsystems; reactions are grouped by the subsystem or pathway that their identifiers have in BiGG, VMH, KEGG or MetaCyc, so a group may be only a fragment of its pathway.

1. alpha glucosidase, EC 3.2.1.20
   H2O + Maltose -> 2 D-Glucose  (cytoplasm)
   Genes: aglA [Rv2471]